A KEGG organism pathway
Organism: Burkholderia pseudomallei NAU35A-3 (Prokaryotes > Bacteria > Betaproteobacteria > Burkholderia)
The steps and any description are KEGG's general ones. This genome's genes are matched to them by orthology.

## Interactions and regulation (reference wiring, genes placed by orthology)
* Sulfate/Thiosulfate is linked to the complex of cysA + cysW + cysT + BBU_1772 [cysP] (relation type not given).
* Orthophosphate is linked to the complex of pstB + pstA + pstC + pstS (relation type not given).
* L-Lysine/L-Arginine/L-Ornithine is linked to the complex of BBU_2153 [argT]/BBU_3178 [argT]/BBU_5856 [argT] + hisQ/BBU_1150 [hisQ]/BBU_5047 [hisQ] + BBU_1151 [hisM]/BBU_3168 [hisM]/BBU_5046 [hisM] + hisP/BBU_5045 [hisP] (relation type not given).
* L-Glutamine is linked to the complex of BBU_3651 [glnQ] + BBU_3650 [glnP] + BBU_3648 [glnH] (relation type not given).
* Orthophosphoric monoester is linked to the complex of phnC + phnE + phnD (relation type not given).
* L-Histidine is linked to the complex of hisP/BBU_5045 [hisP] + hisQ/BBU_1150 [hisQ]/BBU_5047 [hisQ] + BBU_1151 [hisM]/BBU_3168 [hisM]/BBU_5046 [hisM] + BBU_1149 [hisJ] (relation type not given).
* Taurine is linked to the complex of BBU_4460 [tauB] + BBU_4461 [tauC] + tauA (relation type not given).
* Alkanesulfonate is linked to the complex of BBU_2066 [ssuB]/BBU_523 [ssuB]/BBU_558 [ssuB] + BBU_2065 [ssuC]/BBU_522 [ssuC]/BBU_559 [ssuC] + BBU_2067 [ssuA] group (BBU_2067 [ssuA], BBU_5103 [ssuA], BBU_525 [ssuA], BBU_946 [ssuA]) (relation type not given).
* L-Glutamate/L-Aspartate is linked to the complex of BBU_2638 [gltL] + BBU_2636 [gltJ] + BBU_2637 [gltK] + gltI (relation type not given).
* Spermidine/Putrescine is linked to the complex of BBU_3553 [potB] + BBU_3552 [potC] + BBU_3551 [potD] (relation type not given).
* Fe3+ is linked to the complex of BBU_5341 [afuC]/BBU_923 [afuC] + BBU_5340 [afuB]/BBU_922 [afuB] + BBU_5339 [afuA]/BBU_921 [afuA] (relation type not given).
* Molybdate is linked to the complex of BBU_4227 [modC] + modB + modA/BBU_2838 [modA] (relation type not given).
* L-Cystine is linked to the complex of BBU_2949 [tcyC] + BBU_2950 [tcyB]/BBU_571 [tcyB] + BBU_2951 [tcyA]/BBU_570 [tcyA] (relation type not given).
* Putrescine is linked to the complex of BBU_256 [potI]/BBU_5581 [potI] + BBU_254 [potG]/BBU_5579 [potG] + potF/BBU_253 [potF] + BBU_255 [potH]/BBU_5580 [potH] (relation type not given).
* 2-Aminoethylphosphonate is linked to the complex of phnV + phnT + phnS + phnU (relation type not given).
* Maltose/Maltodextrin is linked to BBU_1347 [malK] group (BBU_1347 [malK], BBU_3924 [malK], BBU_2958 [msmX], BBU_4821 [msmX]) (relation type not given).
* Betaine/Choline/L-Proline is linked to the complex of proV + choW + choX/BBU_5490 [proX] (relation type not given).
* Betaine/Choline/L-Proline is linked to the complex of BBU_434 [opuA] + BBU_433 [opuBD]/BBU_435 [opuBD] + BBU_432 [opuC] (relation type not given).
* Galactose oligosaccharide/Cyclomaltodextrin/Maltodextrin is linked to BBU_1347 [malK] group (relation type not given).
* L-Valine/L-Leucine/L-Isoleucine is linked to the complex of livF group (livF, BBU_1254 [livF], BBU_2057 [livF], BBU_2118 [livF], BBU_2126 [livF], BBU_704 [livF]) + BBU_2125 [livG] group (BBU_2125 [livG], BBU_705 [livG], BBU_1255 [livG], BBU_2056 [livG], BBU_2117 [livG], BBU_5468 [livG]) + BBU_1256 [livM] group (BBU_1256 [livM], BBU_2055 [livM], BBU_2121 [livM], BBU_5469 [livM]) + BBU_1257 [livH] group (BBU_1257 [livH], BBU_2054 [livH], BBU_2120 [livH], BBU_2124 [livH], BBU_5470 [livH], BBU_706 [livH]) + braC group (braC, BBU_1000 [livK], BBU_2053 [livK], BBU_2119 [livK], BBU_2123 [livK], BBU_2148 [livK], BBU_2255 [livK], BBU_3157 [livK], BBU_448 [livK], BBU_5232 [livK]) (relation type not given).
* Melibiose/Raffinose/Isomaltotriose is linked to BBU_2958 [msmX]/BBU_4821 [msmX] (relation type not given).
* Mannitol/D-Sorbitol is linked to the complex of BBU_1347 [malK] group + BBU_1349 [smoG] + BBU_1350 [smoF] + BBU_1351 [smoE] (relation type not given).
* D-Methionine is linked to the complex of BBU_3051 [metN]/BBU_5802 [metN] + BBU_3052 [metI]/BBU_5801 [metI] + BBU_1656 [metQ] group (BBU_1656 [metQ], BBU_3053 [metQ], BBU_5804 [metQ], BBU_5859 [metQ]) (relation type not given).
* Urea is linked to the complex of urtE + urtD + urtC + urtB + BBU_2913 [urtA] (relation type not given).
* Sucrose/Maltose/alpha,alpha-Trehalose is linked to BBU_2958 [msmX]/BBU_4821 [msmX] (relation type not given).
* Oligopeptide is linked to the complex of BBU_3857 [oppF] + BBU_3856 [oppD] + oppC + oppB + oppA (relation type not given).
* Dipeptide/Heme/5-Aminolevulinate is linked to the complex of BBU_1889 [dppF] + BBU_1890 [dppD] + BBU_1891 [dppC] + BBU_1892 [dppB] + BBU_1747 [dppA]/BBU_1893 [dppA] (relation type not given).
* alpha,alpha-Trehalose/Maltose is linked to BBU_1347 [malK]/BBU_3924 [malK] (relation type not given).
* Glutathione is linked to the complex of nikE + gsiD + gsiC + BBU_4741 [gsiB] (relation type not given).
* Cellobiose is linked to BBU_2958 [msmX]/BBU_4821 [msmX] (relation type not given).
* alpha-1,5-L-Arabinobiose/alpha-1,5-L-Arabinotriose/alpha-1,5-L-Arabinotetraose is linked to BBU_2958 [msmX]/BBU_4821 [msmX] (relation type not given).
* Chitobiose is linked to BBU_2958 [msmX]/BBU_4821 [msmX] (relation type not given).
* Phospholipid is linked to the complex of BBU_1721 [mlaF]/BBU_2398 [mlaF] + BBU_1722 [mlaE]/BBU_2399 [mlaE] + BBU_2402 [mlaC]/BBU_3670 [mlaC] + BBU_1720 [mlaD]/BBU_2400 [mlaD] + BBU_2403 [mlaB] (relation type not given).
* D-Glucose/D-Mannose is linked to the complex of BBU_2958 [msmX]/BBU_4821 [msmX] + BBU_2957 [gtsC] + BBU_2956 [gtsB] + BBU_2955 [gtsA] (relation type not given).
* L-Arabinose is linked to the complex of araG + BBU_2592 [araH] + BBU_2590 [araF] (relation type not given).
* AI-2/D-Ribose/D-Xylose is linked to the complex of BBU_3431 [rbsA] group (BBU_3431 [rbsA], BBU_491 [rbsA], BBU_4992 [rbsA], BBU_534 [rbsA]) + BBU_3432 [rbsC] group (BBU_3432 [rbsC], BBU_490 [rbsC], BBU_4993 [rbsC], BBU_4994 [rbsC], BBU_533 [rbsC]) + BBU_3433 [rbsB] group (BBU_3433 [rbsB], BBU_492 [rbsB], BBU_4991 [rbsB], BBU_5250 [rbsB], BBU_535 [rbsB]) (relation type not given).
* Xylitol is linked to the complex of BBU_5870 [xltA] + BBU_5869 [xltB] + BBU_5868 [xltC] (relation type not given).
* sn-Glycerol 3-phosphate is linked to the complex of ugpC + BBU_2384 [ugpE] + BBU_2383 [ugpA] + BBU_2382 [ugpB] (relation type not given).

## Genes
* BBU_1772: sulfate ABC transporter, sulfate-binding family protein [K02048]
* BBU_540: sulfate ABC transporter, sulfate-binding family protein [K23163]
* cysT (BBU_539): sulfate ABC transporter, permease protein CysT [K02046]
* cysW (BBU_538): sulfate ABC transporter, permease protein CysW [K02047]
* cysA (BBU_537): sulfate ABC transporter, ATP-binding family protein [K02045; EC 7.3.2.3]
* tauA (BBU_4459): taurine ABC transporter, periplasmic binding protein [K15551]
* BBU_4461: binding--dependent transport system inner membrane component family protein [K15552]
* BBU_4460: ABC transporter family protein [K10831; EC 7.6.2.7]
* BBU_2067: bacterial extracellular solute-binding s, 3 family protein [K15553]
* BBU_5103: ABC transporter, substrate-binding , aliphatic sulfonates family protein [K15553]
* BBU_525: NMT1-like family protein [K15553]
* BBU_946: ABC transporter, substrate-binding , aliphatic sulfonates family protein [K15553]
* BBU_2065: binding--dependent transport system inner membrane component family protein [K15554]
* BBU_522: binding--dependent transport system inner membrane component family protein [K15554]
* BBU_559: binding--dependent transport system inner membrane component family protein [K15554]
* BBU_2066: ABC transporter family protein [K15555; EC 7.6.2.14]
* BBU_523: ABC transporter family protein [K15555; EC 7.6.2.14]
* BBU_558: ABC transporter family protein [K15555; EC 7.6.2.14]
* BBU_2838: bacterial extracellular solute-binding family protein [K02020]
* modA (BBU_4229): molybdate ABC transporter, periplasmic molybdate-binding protein [K02020]
* modB (BBU_4228): molybdate ABC transporter, permease protein [K02018]
* BBU_4227: ABC transporter family protein [K02017; EC 7.3.2.5]
* BBU_5339: bacterial extracellular solute-binding family protein [K02012]
* BBU_921: bacterial extracellular solute-binding family protein [K02012]
* BBU_5340: binding--dependent transport system inner membrane component family protein [K02011]
* BBU_922: binding--dependent transport system inner membrane component family protein [K02011]
* BBU_5341: ABC transporter family protein [K02010; EC 7.2.2.7]
* BBU_923: ABC transporter family protein [K02010; EC 7.2.2.7]
* BBU_3551: bacterial extracellular solute-binding family protein [K11069]
* BBU_3552: binding--dependent transport system inner membrane component family protein [K11070]
* BBU_3553: binding--dependent transport system inner membrane component family protein [K11071]
* BBU_253: bacterial extracellular solute-binding family protein [K11073]
* potF (BBU_5578): putrescine-binding periplasmic protein [K11073]
* BBU_256: binding--dependent transport system inner membrane component family protein [K11074]
* BBU_5581: binding--dependent transport system inner membrane component family protein [K11074]
* BBU_255: binding--dependent transport system inner membrane component family protein [K11075]
* BBU_5580: binding--dependent transport system inner membrane component family protein [K11075]
* BBU_254: polyamine ABC transporter, ATP-binding family protein [K11076; EC 7.6.2.16]
* BBU_5579: polyamine ABC transporter, ATP-binding family protein [K11076; EC 7.6.2.16]
* phnS (BBU_5773): 2-aminoethylphosphonate ABC transporter, 2-aminoethylphosphonate binding protein [K11081]
* phnV (BBU_5770): 2-aminoethylphosphonate ABC transport system, membrane component PhnV [K11082]
* phnU (BBU_5771): 2-aminoethylphosphonate ABC transporter, permease protein [K11083]
* phnT (BBU_5772): 2-aminoethylphosphonate ABC transport system, ATP-binding component PhnT [K11084]
* choX (BBU_4615): choline ABC transporter, periplasmic binding family protein [K02002]
* choX (BBU_5480): choline ABC transporter, periplasmic binding family protein [K02002]
* choX (BBU_5485): choline ABC transporter, periplasmic binding family protein [K02002]
* BBU_5490: substrate binding domain of ABC-type glycine betaine transport system family protein [K02002]
* choW (BBU_4613): choline ABC transporter, permease protein [K02001]
* proV (BBU_4612): glycine betaine/L-proline transport ATP binding subunit [K02000; EC 7.6.2.9]
* BBU_432: substrate binding domain of ABC-type glycine betaine transport system family protein [K05845]
* BBU_433: putative osmoprotectant uptake system permease protein yehY [K05846]
* BBU_435: putative osmoprotectant uptake system permease protein yehW [K05846]
* BBU_434: ABC transporter family protein [K05847; EC 7.6.2.9]
* BBU_1347: ABC transporter family protein [K10111; EC 7.5.2.-]
* BBU_3924: ABC transporter family protein [K10111; EC 7.5.2.-]
* BBU_2958: ABC transporter family protein [K10112; EC 7.5.2.-]
* BBU_4821: ABC transporter family protein [K10112; EC 7.5.2.-]
* BBU_1351: bacterial extracellular solute-binding family protein [K10227]
* BBU_1350: binding--dependent transport system inner membrane component family protein [K10228]
* BBU_1349: binding--dependent transport system inner membrane component family protein [K10229]
* BBU_2402: putative signal peptide protein [K07323]
* BBU_3670: putative signal peptide protein [K07323]
* BBU_1720: mce related family protein [K02067]
* BBU_2400: mce related family protein [K02067]
* BBU_1722: hypothetical protein [K02066]
* BBU_2399: hypothetical protein [K02066]
* BBU_2403: STAS domain protein [K07122]
* BBU_1721: ABC transporter family protein [K02065]
* BBU_2398: ABC transporter family protein [K02065]
* BBU_2955: putative sugar-binding periplasmic protein [K17315]
* BBU_2956: binding--dependent transport system inner membrane component family protein [K17316]
* BBU_2957: binding--dependent transport system inner membrane component family protein [K17317]
* BBU_3433: periplasmic binding s and sugar binding domain of LacI family protein [K10439]
* BBU_492: periplasmic binding s and sugar binding domain of LacI family protein [K10439]
* BBU_4991: ABC sugar (Ribose) transporter, periplasmic substrate-binding subunit [K10439]
* BBU_5250: periplasmic binding s and sugar binding domain of LacI family protein [K10439]
* BBU_535: periplasmic binding s and sugar binding domain of LacI family protein [K10439]
* BBU_3432: branched-chain amino acid transport system / permease component family protein [K10440]
* BBU_490: branched-chain amino acid transport system / permease component family protein [K10440]
* BBU_4993: branched-chain amino acid transport system / permease component family protein [K10440]
* BBU_4994: branched-chain amino acid transport system / permease component family protein [K10440]
* BBU_533: branched-chain amino acid transport system / permease component family protein [K10440]
* BBU_3431: ABC transporter family protein [K10441; EC 7.5.2.7]
* BBU_491: ABC transporter family protein [K10441; EC 7.5.2.7]
* BBU_4992: ABC transporter family protein [K10441; EC 7.5.2.7]
* BBU_534: ABC transporter family protein [K10441; EC 7.5.2.7]
* BBU_2590: periplasmic binding s and sugar binding domain of LacI family protein [K10537]
* BBU_2592: branched-chain amino acid transport system / permease component family protein [K10538]
* araG (BBU_2591): arabinose import ATP-binding protein AraG [K10539; EC 7.5.2.12]
* BBU_5868: periplasmic binding s and sugar binding domain of LacI family protein [K17205]
* BBU_5869: branched-chain amino acid transport system / permease component family protein [K17206]
* BBU_5870: ABC transporter family protein [K17207]
* BBU_2382: bacterial extracellular solute-binding family protein [K05813]
* BBU_2383: binding--dependent transport system inner membrane component family protein [K05814]
* BBU_2384: binding--dependent transport system inner membrane component family protein [K05815]
* ugpC (BBU_2385): sn-glycerol-3-phosphate import ATP-binding protein UgpC [K05816; EC 7.6.2.10]
* pstS (BBU_834): phosphate ABC transporter, phosphate-binding protein PstS [K02040]
* pstC (BBU_833): phosphate ABC transporter, permease protein PstC [K02037]
* pstA (BBU_832): phosphate ABC transporter, permease protein PstA [K02038]
* pstB (BBU_831): phosphate ABC transporter, ATP-binding protein [K02036; EC 7.3.2.1]
* phnD (BBU_2711): phosphonate ABC transporter, periplasmic phosphonate binding protein [K02044]
* phnE (BBU_2712): phosphonate ABC transporter, permease protein PhnE [K02042]
* phnC (BBU_2710): phosphonate ABC transporter, ATP-binding protein [K02041; EC 7.3.2.2]
* BBU_2153: bacterial extracellular solute-binding s, 3 family protein [K10013]
* BBU_3178: lysine-arginine-ornithine-binding periplasmic family protein [K10013]
* BBU_5856: lysine-arginine-ornithine-binding periplasmic family protein [K10013]
* BBU_1151: amino ABC transporter, permease , 3-TM region, His/Glu/Gln/Arg/opine family domain protein [K10015]
* BBU_3168: amino ABC transporter, permease , 3-TM region, His/Glu/Gln/Arg/opine family domain protein [K10015]
* BBU_5046: amino ABC transporter, permease , 3-TM region, His/Glu/Gln/Arg/opine family domain protein [K10015]
* BBU_1150: amino ABC transporter, permease , 3-TM region, His/Glu/Gln/Arg/opine family domain protein [K10016]
* hisQ (BBU_3167): histidine transport system permease protein hisQ [K10016]
* BBU_5047: amino ABC transporter, permease , 3-TM region, His/Glu/Gln/Arg/opine family domain protein [K10016]
* hisP (BBU_1152): histidine transport ATP-binding protein HisP [K10017; EC 7.4.2.1]
* hisP (BBU_3169): histidine transport ATP-binding protein HisP [K10017; EC 7.4.2.1]
* BBU_5045: ABC transporter family protein [K10017; EC 7.4.2.1]
* BBU_1149: lysine-arginine-ornithine-binding periplasmic family protein [K10014]
* BBU_3648: bacterial extracellular solute-binding s, 3 family protein [K10036]
* BBU_3650: binding--dependent transport system inner membrane component family protein [K10037]
* BBU_3651: ABC transporter family protein [K10038; EC 7.4.2.1]
* gltI (BBU_2635): glutamate/aspartate periplasmic-binding protein [K10001]
* BBU_2637: amino ABC transporter, permease , 3-TM region, His/Glu/Gln/Arg/opine family domain protein [K10002]
* BBU_2636: amino ABC transporter, permease , 3-TM region, His/Glu/Gln/Arg/opine family domain protein [K10003]
* BBU_2638: ABC transporter family protein [K10004; EC 7.4.2.1]
* BBU_2951: bacterial extracellular solute-binding s, 3 family protein [K02424]
* BBU_570: bacterial extracellular solute-binding s, 3 family protein [K02424]
* BBU_2950: amino ABC transporter, permease , 3-TM region, His/Glu/Gln/Arg/opine family domain protein [K10009]
* BBU_571: amino ABC transporter, permease , 3-TM region, His/Glu/Gln/Arg/opine family domain protein [K10009]
* BBU_2949: ABC transporter family protein [K10010; EC 7.4.2.1]
* BBU_1000: periplasmic binding domain protein [K01999]
* BBU_2053: periplasmic binding domain protein [K01999]
* BBU_2119: branched-chain amino acid ABC transporter, periplasmic branched-chain amino acid-binding protein [K01999]
* BBU_2123: periplasmic binding domain protein [K01999]
* BBU_2148: receptor ligand binding region family protein [K01999]
* BBU_2255: receptor ligand binding region family protein [K01999]
* BBU_3157: receptor ligand binding region family protein [K01999]
* BBU_448: receptor ligand binding region family protein [K01999]
* BBU_5232: receptor ligand binding region family protein [K01999]
* braC (BBU_5471): leucine-, isoleucine-, valine-, threonine-, and alanine-binding protein [K01999]
* BBU_1257: branched-chain amino acid transport system / permease component family protein [K01997]
* BBU_2054: branched-chain amino acid transport system / permease component family protein [K01997]
* BBU_2120: branched-chain amino acid transport system / permease component family protein [K01997]
* BBU_2124: branched-chain amino acid transport system / permease component family protein [K01997]
* BBU_5470: branched-chain amino acid transport system / permease component family protein [K01997]
* BBU_706: branched-chain amino acid transport system / permease component family protein [K01997]
* BBU_1256: branched-chain amino acid transport system / permease component family protein [K01998]
* BBU_2055: branched-chain amino acid transport system / permease component family protein [K01998]
* BBU_2121: branched-chain amino acid transport system / permease component family protein [K01998]
* BBU_2125: branched-chain amino acid transport system / permease component family protein [K01995]
* BBU_5469: branched-chain amino acid transport system / permease component family protein [K01998]
* BBU_705: branched-chain amino acid transport system / permease component family protein [K01995]
* BBU_1255: ABC transporter family protein [K01995]
* BBU_2056: ABC transporter family protein [K01995]
* BBU_2117: ABC transporter family protein [K01995]
* BBU_5468: ABC transporter family protein [K01995]
* BBU_1254: ABC transporter family protein [K01996]
* BBU_2057: ABC transporter family protein [K01996]
* BBU_2118: ABC transporter family protein [K01996]
* BBU_2126: ABC transporter family protein [K01996]
* livF (BBU_5467): high-affinity branched-chain amino acid transport ATP-binding protein LivF [K01996]
* BBU_704: ABC transporter family protein [K01996]
* BBU_1656: lipo, YaeC family protein [K02073]
* BBU_3053: lipo, YaeC family protein [K02073]
* BBU_5804: NLPA lipofamily protein [K02073]
* BBU_5859: lipo, YaeC family protein [K02073]
* BBU_3052: binding--dependent transport system inner membrane component family protein [K02072]
* BBU_5801: binding--dependent transport system inner membrane component family protein [K02072]
* BBU_3051: ABC transporter family protein [K02071]
* BBU_5802: ABC transporter family protein [K02071]
* BBU_2913: periplasmic binding domain protein [K11959]
* urtB (BBU_2912): urea ABC transporter, permease protein UrtB [K11960]
* urtC (BBU_2911): urea ABC transporter, permease protein UrtC [K11961]
* urtD (BBU_2910): urea ABC transporter, ATP-binding protein UrtD [K11962]
* urtE (BBU_2909): urea ABC transporter, ATP-binding protein UrtE [K11963]
* oppA (BBU_3853): periplasmic oligopeptide-binding protein [K15580]
* oppB (BBU_3854): oligopeptide transport system permease protein oppB [K15581]
* oppC (BBU_3855): oligopeptide transport system permease protein oppC [K15582]
* BBU_3856: oligopeptide/dipeptide ABC transporter, ATP-binding , C-terminal domain protein [K15583]
* BBU_3857: oligopeptide/dipeptide ABC transporter, ATP-binding , C-terminal domain protein [K10823]
* BBU_1747: bacterial extracellular solute-binding s, 5 Middle family protein [K12368]
* BBU_1893: bacterial extracellular solute-binding s, 5 Middle family protein [K12368]
* BBU_1892: binding--dependent transport system inner membrane component family protein [K12369]
* BBU_1891: binding--dependent transport system inner membrane component family protein [K12370]
* BBU_1890: oligopeptide/dipeptide ABC transporter, ATP-binding , C-terminal domain protein [K12371]
* BBU_1889: oligopeptide/dipeptide ABC transporter, ATP-binding , C-terminal domain protein [K12372]
* BBU_4741: bacterial extracellular solute-binding s, 5 Middle family protein [K13889]
* gsiC (BBU_4742): glutathione transport system permease protein gsiC [K13890]
* gsiD (BBU_4743): glutathione transport system permease protein gsiD [K13891]
* nikE (BBU_4740): nickel import ATP-binding protein NikE [K13892]
* BBU_3363: bacterial extracellular solute-binding s, 5 Middle family protein [K13893]

Name of this pathway: ABC transporters - Burkholderia pseudomallei NAU35A-3
KEGG pathway bpsa02010
Class: Environmental Information Processing > Membrane transport
